Pathway: Phenylalanine, tyrosine and tryptophan biosynthesis - Nostoc sp. UHCC 0702
KEGG pathway nosu00400
Organism: Nostoc sp. UHCC 0702 (Prokaryotes > Bacteria > Cyanobacteriota > Nostoc)
The steps and any description are KEGG's general ones. This genome's genes are matched to them by orthology.
Only part of this genome's gene assignments is listed here.
Class: Metabolism > Amino acid metabolism

Tryptophan biosynthesis, chorismate => tryptophan (module M00023, complete in this genome)
1. Chorismate => Anthranilate. Chorismate + Ammonia <=> Anthranilate + Pyruvate + H2O (R00985, EC 4.1.3.27). Catalysed by anthranilate synthase component I: trpE (JYQ62_01440); anthranilate synthase component II: JYQ62_19290. Alternatively: Chorismate + L-Glutamine <=> Anthranilate + Pyruvate + L-Glutamate (R00986, EC 4.1.3.27). Catalysed by anthranilate synthase component I: trpE; anthranilate synthase component II: JYQ62_19290.
2. Anthranilate <=> N-(5-Phospho-D-ribosyl)anthranilate. Reaction R01073.
3. N-(5-Phospho-D-ribosyl)anthranilate <=> 1-(2-Carboxyphenylamino)-1-deoxy-D-ribulose 5-phosphate. Reaction R03509.
4. 1-(2-Carboxyphenylamino)-1-deoxy-D-ribulose 5-phosphate <=> Indoleglycerol phosphate. 1-(2-Carboxyphenylamino)-1-deoxy-D-ribulose 5-phosphate <=> Indoleglycerol phosphate + CO2 + H2O (R03508, EC 4.1.1.48). Catalysed by indole-3-glycerol phosphate synthase: trpC (JYQ62_10895), trpC (JYQ62_22570), trpC (JYQ62_32290).
5. Indoleglycerol phosphate <=> L-Tryptophan. Reaction R02722.

Shikimate pathway, phosphoenolpyruvate + erythrose-4P => chorismate (module M00022, partly present)
1. Phosphoenolpyruvate + D-Erythrose 4-phosphate => 2-Dehydro-3-deoxy-D-arabino-heptonate 7-phosphate. Phosphoenolpyruvate + D-Erythrose 4-phosphate + H2O <=> 2-Dehydro-3-deoxy-D-arabino-heptonate 7-phosphate + Orthophosphate (R01826, EC 2.5.1.54). Catalysed by 3-deoxy-7-phosphoheptulonate synthase: aroF (JYQ62_15675), aroF (JYQ62_20275), aroF (JYQ62_22545).
2. 2-Dehydro-3-deoxy-D-arabino-heptonate 7-phosphate => 3-Dehydroquinate. Reaction R03083.
3. 3-Dehydroquinate <=> 3-Dehydroshikimate. 3-Dehydroquinate <=> 3-Dehydroshikimate + H2O (R03084, EC 4.2.1.10). Catalysed by 3-dehydroquinate dehydratase II: aroQ (JYQ62_03145).
4. 3-Dehydroshikimate <=> Shikimate. Reaction R02413.
5. Shikimate => Shikimate 3-phosphate. Reaction R02412.
6. Shikimate 3-phosphate <=> 5-O-(1-Carboxyvinyl)-3-phosphoshikimate. Phosphoenolpyruvate + Shikimate 3-phosphate <=> Orthophosphate + 5-O-(1-Carboxyvinyl)-3-phosphoshikimate (R03460, EC 2.5.1.19). Catalysed by 3-phosphoshikimate 1-carboxyvinyltransferase: aroA (JYQ62_21535).
7. 5-O-(1-Carboxyvinyl)-3-phosphoshikimate => Chorismate. 5-O-(1-Carboxyvinyl)-3-phosphoshikimate <=> Chorismate + Orthophosphate (R01714, EC 4.2.3.5). Catalysed by chorismate synthase: aroC (JYQ62_12660).

Phenylalanine biosynthesis, chorismate => phenylpyruvate => phenylalanine (module M00024, partly present)
1. Chorismate <=> Prephenate (R01715, EC 5.4.99.5). Catalysed by chorismate mutase: aroH (JYQ62_07150).
2. Prephenate => Phenylpyruvate. Prephenate <=> Phenylpyruvate + H2O + CO2 (R01373, EC 4.2.1.51). Catalysed by prephenate dehydratase: pheA (JYQ62_36850).
3. Phenylpyruvate <=> L-Phenylalanine. L-Phenylalanine + 2-Oxoglutarate <=> Phenylpyruvate + L-Glutamate (R00694, EC 2.6.1.9). Catalysed by histidinol-phosphate aminotransferase: JYQ62_34905.

Tyrosine biosynthesis, chorismate => HPP => tyrosine (module M00025, partly present)
1. Chorismate <=> Prephenate. Reaction R01715 (aroH), as in step 1 of module M00024.
2. Prephenate <=> 3-(4-Hydroxyphenyl)pyruvate. Prephenate + NAD+ <=> 3-(4-Hydroxyphenyl)pyruvate + CO2 + NADH + H+ (R01728, EC 1.3.1.12). Catalysed by prephenate dehydrogenase: tyrA (JYQ62_15705), tyrA (JYQ62_22585).
3. 3-(4-Hydroxyphenyl)pyruvate <=> L-Tyrosine. L-Tyrosine + 2-Oxoglutarate <=> 3-(4-Hydroxyphenyl)pyruvate + L-Glutamate (R00734, EC 2.6.1.9). Catalysed by histidinol-phosphate aminotransferase: JYQ62_34905.

Further reactions
L-Arogenate => L-Phenylalanine. L-Arogenate <=> L-Phenylalanine + H2O + CO2 (R00691, EC 4.2.1.51). Catalysed by prephenate dehydratase: pheA.

Modules complete in this genome
Tryptophan biosynthesis, chorismate => tryptophan (M00023)
